A KEGG organism pathway
Organism: Fragilariopsis cylindrus (Eukaryotes > Protists > Stramenopiles > Diatoms)
Derived from the reference map by orthology, which does not show that the pathway is active here.
Only part of this genome's gene assignments is listed here. (part 3 of 3)

Further reactions:
* Phosphatidate <=> 1-Acyl-sn-glycerol 3-phosphate. Phosphatidate + CoA <=> 1-Acyl-sn-glycerol 3-phosphate + Acyl-CoA (R02241, EC 2.3.1.51). Catalysed by 1-acyl-sn-glycerol-3-phosphate acyltransferase: FRACYDRAFT_189436; lysophospholipid acyltransferase 1/2: FRACYDRAFT_208289; TAG lipase / steryl ester hydrolase / phospholipase A2 / LPA acyltransferase: FRACYDRAFT_178296.
* 1,2-Diacyl-sn-glycerol <=> Phosphatidate. ATP + 1,2-Diacyl-sn-glycerol <=> ADP + Phosphatidate (R02240, EC 2.7.1.107). Catalysed by diacylglycerol kinase (ATP): FRACYDRAFT_178092.
* Phosphatidylcholine <=> (9Z,12Z,15Z)-Octadecatrienoic acid. Phosphatidylcholine + H2O <=> 1-Acyl-sn-glycero-3-phosphocholine + (9Z,12Z,15Z)-Octadecatrienoic acid (R07859, EC 3.1.1.4). Catalysed by secretory phospholipase A2: FRACYDRAFT_195029; TAG lipase / steryl ester hydrolase / phospholipase A2 / LPA acyltransferase: FRACYDRAFT_178296.
* Phosphatidylethanolamine <=> 1,2-Diacyl-sn-glycerol. CDP-ethanolamine + 1,2-Diacyl-sn-glycerol <=> CMP + Phosphatidylethanolamine (R02057, EC 2.7.8.1). Catalysed by ethanolaminephosphotransferase: FRACYDRAFT_157499, FRACYDRAFT_180315.
* ADP <=> ATP. ATP + NDP <=> ADP + Nucleoside triphosphate (R00331, EC 2.7.4.6). Catalysed by nucleoside-diphosphate kinase: NDK2 (FRACYDRAFT_267891), NDK1_1 (FRACYDRAFT_269435).
* L-Ornithine <=> L-Glutamate 5-semialdehyde. L-Ornithine + 2-Oxoglutarate <=> L-Glutamate 5-semialdehyde + L-Glutamate (R00667, EC 2.6.1.13). Catalysed by ornithine--oxo-acid transaminase: FRACYDRAFT_269005.
* N-Acetyl-L-glutamate 5-semialdehyde <=> N-Acetyl-L-glutamate 5-phosphate. N-Acetyl-L-glutamate 5-semialdehyde + Orthophosphate + NADP+ <=> N-Acetyl-L-glutamate 5-phosphate + NADPH + H+ (R03443, EC 1.2.1.38). Catalysed by N-acetyl-gamma-glutamyl-phosphate reductase: FRACYDRAFT_275170.
* S-Adenosylmethioninamine + Putrescine <=> Spermidine. S-Adenosylmethioninamine + Putrescine <=> 5'-Methylthioadenosine + Spermidine (R01920, EC 2.5.1.16). Catalysed by spermidine synthase: FRACYDRAFT_165832, Fc_172086 (FRACYDRAFT_172086), FRACYDRAFT_178355, FRACYDRAFT_184716, FRACYDRAFT_184978, Fc_225230 (FRACYDRAFT_225230).
* sn-Glycerol 3-phosphate <=> Glycerone phosphate. sn-Glycerol 3-phosphate + NAD+ <=> Glycerone phosphate + NADH + H+ (R00842, EC 1.1.1.8). Catalysed by glycerol-3-phosphate dehydrogenase (NAD+): FRACYDRAFT_180647, FRACYDRAFT_207939.
* sn-Glycerol 3-phosphate <=> Glycerone phosphate. sn-Glycerol 3-phosphate + FAD <=> Glycerone phosphate + FADH2 (R00848, EC 1.1.5.3). Catalysed by glycerol-3-phosphate dehydrogenase: FRACYDRAFT_276098.
* sn-Glycerol 3-phosphate <=> 1-Acyl-sn-glycerol 3-phosphate. sn-Glycerol 3-phosphate + Acyl-CoA <=> 1-Acyl-sn-glycerol 3-phosphate + CoA (R00851, EC 2.3.1.15). Catalysed by glycerol-3-phosphate O-acyltransferase / dihydroxyacetone phosphate acyltransferase: FRACYDRAFT_180963.
* D-Ribulose 5-phosphate <=> D-Xylulose 5-phosphate (R01529, EC 5.1.3.1). Catalysed by ribulose-phosphate 3-epimerase: FRACYDRAFT_224823.
* 3-Methoxy-4-hydroxy-5-polyprenylbenzoate <=> 2-Polyprenyl-6-methoxyphenol. 3-Methoxy-4-hydroxy-5-polyprenylbenzoate <=> 2-Polyprenyl-6-methoxyphenol + CO2 (R08772, EC 4.1.1.130). Catalysed by 4-hydroxy-3-methoxy-5-polyprenylbenzoate decarboxylase: COQ4_1 (FRACYDRAFT_224960).
* 2-Polyprenyl-6-methoxy-1,4-benzoquinone <=> 2-Polyprenyl-3-methyl-6-methoxy-1,4-benzoquinone. 2-Polyprenyl-6-methoxy-1,4-benzoquinone + S-Adenosyl-L-methionine <=> 2-Polyprenyl-3-methyl-6-methoxy-1,4-benzoquinone + S-Adenosyl-L-homocysteine (R08774). Catalysed by 2-methoxy-6-polyprenyl-1,4-benzoquinol methylase: FRACYDRAFT_194850.
* D-Fructose 6-phosphate <=> D-Fructose 1,6-bisphosphate. ATP + D-Fructose 6-phosphate <=> ADP + D-Fructose 1,6-bisphosphate (R00756, EC 2.7.1.11). Catalysed by 6-phosphofructokinase 1: ATP-PFK1 (FRACYDRAFT_273844).
* D-Fructose 1,6-bisphosphate <=> Glycerone phosphate + D-Glyceraldehyde 3-phosphate (R01068, EC 4.1.2.13). Catalysed by fructose-bisphosphate aldolase, class I: FRACYDRAFT_179823, FRACYDRAFT_182808, FRACYDRAFT_191311; fructose-bisphosphate aldolase, class II: FRACYDRAFT_206976, FRACYDRAFT_258994, FRACYDRAFT_269285.
* D-Glyceraldehyde 3-phosphate <=> Glycerone phosphate (R01015, EC 5.3.1.1). Catalysed by triosephosphate isomerase (TIM): FRACYDRAFT_240596, FRACYDRAFT_274452.
* D-Glyceraldehyde 3-phosphate <=> 3-Phospho-D-glyceroyl phosphate. D-Glyceraldehyde 3-phosphate + Orthophosphate + NAD+ <=> 3-Phospho-D-glyceroyl phosphate + NADH + H+ (R01061, EC 1.2.1.12). Catalysed by glyceraldehyde 3-phosphate dehydrogenase (phosphorylating): GAPDH2A (FRACYDRAFT_173478), GAPC1 (FRACYDRAFT_222778), GAPDH4 (FRACYDRAFT_269867), GAPDH2B (FRACYDRAFT_270428), TIM_GAPDH1 (FRACYDRAFT_275634), GAPDH1 (FRACYDRAFT_275635).
* D-Glyceraldehyde 3-phosphate + D-Fructose 6-phosphate <=> D-Erythrose 4-phosphate + D-Xylulose 5-phosphate. D-Fructose 6-phosphate + D-Glyceraldehyde 3-phosphate <=> D-Erythrose 4-phosphate + D-Xylulose 5-phosphate (R01067, EC 2.2.1.1). Catalysed by transketolase: FRACYDRAFT_206407, FRACYDRAFT_259678.
* D-Glyceraldehyde 3-phosphate + Sedoheptulose 7-phosphate <=> D-Xylulose 5-phosphate + D-Ribose 5-phosphate. Sedoheptulose 7-phosphate + D-Glyceraldehyde 3-phosphate <=> D-Ribose 5-phosphate + D-Xylulose 5-phosphate (R01641, EC 2.2.1.1). Catalysed by transketolase: FRACYDRAFT_206407, FRACYDRAFT_259678.
* D-Ribose 5-phosphate <=> 5-Phospho-alpha-D-ribose 1-diphosphate. ATP + D-Ribose 5-phosphate <=> AMP + 5-Phospho-alpha-D-ribose 1-diphosphate (R01049, EC 2.7.6.1). Catalysed by ribose-phosphate pyrophosphokinase: KPRS1_1 (FRACYDRAFT_185615), FRACYDRAFT_188245.
* D-Ribose 5-phosphate <=> D-Ribulose 5-phosphate (R01056, EC 5.3.1.6). Catalysed by ribose 5-phosphate isomerase A: FRACYDRAFT_207790.
* D-Glyceraldehyde 3-phosphate + Sedoheptulose 7-phosphate <=> D-Erythrose 4-phosphate + D-Fructose 6-phosphate. Sedoheptulose 7-phosphate + D-Glyceraldehyde 3-phosphate <=> D-Erythrose 4-phosphate + D-Fructose 6-phosphate (R08575, EC 2.2.1.2). Catalysed by transaldolase: FRACYDRAFT_207931.
* D-Fructose 6-phosphate <=> D-Fructose 1,6-bisphosphate. D-Fructose 1,6-bisphosphate + H2O <=> D-Fructose 6-phosphate + Orthophosphate (R00762, EC 3.1.3.11). Catalysed by fructose-1,6-bisphosphatase I: FBP3 (FRACYDRAFT_170890), FBP5 (FRACYDRAFT_236085), FBP1 (FRACYDRAFT_241883), FBP2 (FRACYDRAFT_261561), FBP4 (FRACYDRAFT_264445), FBP7_1 (FRACYDRAFT_275433), FBP6 (FRACYDRAFT_291638).
* D-Fructose 6-phosphate <=> D-Fructose 1,6-bisphosphate. Diphosphate + D-Fructose 6-phosphate <=> Orthophosphate + D-Fructose 1,6-bisphosphate (R00764, EC 2.7.1.90). Catalysed by diphosphate-dependent phosphofructokinase: PPi-PFK1 (FRACYDRAFT_263182).
* 2-Oxoadipate <=> Glutaryl-CoA. 2-Oxoadipate + CoA + NAD+ <=> Glutaryl-CoA + CO2 + NADH + H+ (R01933, EC 1.2.1.-). Catalysed by dihydrolipoyl dehydrogenase: FRACYDRAFT_186500, DLDH.
* Glutaryl-CoA <=> Crotonoyl-CoA. Glutaryl-CoA + Electron-transferring flavoprotein <=> Crotonoyl-CoA + Reduced electron-transferring flavoprotein + CO2 (R02488, EC 1.3.8.6). Catalysed by glutaryl-CoA dehydrogenase: ACD4 (FRACYDRAFT_264525).
* L-2-Aminoadipate 6-semialdehyde <=> N6-(L-1,3-Dicarboxypropyl)-L-lysine. N6-(L-1,3-Dicarboxypropyl)-L-lysine + NAD+ + H2O <=> L-Glutamate + L-2-Aminoadipate 6-semialdehyde + NADH + H+ (R02313, EC 1.5.1.9). Catalysed by alpha-aminoadipic semialdehyde synthase: FRACYDRAFT_264866.
* N6-(L-1,3-Dicarboxypropyl)-L-lysine <=> L-Lysine. N6-(L-1,3-Dicarboxypropyl)-L-lysine + NADP+ + H2O <=> L-Lysine + 2-Oxoglutarate + NADPH + H+ (R00716, EC 1.5.1.8). Catalysed by alpha-aminoadipic semialdehyde synthase: FRACYDRAFT_264866.
* Cephalosporin C <=> (7R)-7-(5-Carboxy-5-oxopentanoyl)aminocephalosporinate. Cephalosporin C + H2O + Oxygen <=> (7R)-7-(5-Carboxy-5-oxopentanoyl)aminocephalosporinate + Ammonia + Hydrogen peroxide (R07400, EC 1.4.3.3). Catalysed by D-amino-acid oxidase: FRACYDRAFT_206086.
* Indole <=> L-Tryptophan. L-Serine + Indole <=> L-Tryptophan + H2O (R00674, EC 4.2.1.20). Catalysed by tryptophan synthase beta chain: FRACYDRAFT_251137.
* S-Adenosyl-L-methionine <=> S-Adenosylmethioninamine. S-Adenosyl-L-methionine + H+ <=> S-Adenosylmethioninamine + CO2 (R00178, EC 4.1.1.50). Catalysed by S-adenosylmethionine decarboxylase: FRACYDRAFT_274844.
* L-Arginine <=> Urea + L-Ornithine. L-Arginine + H2O <=> L-Ornithine + Urea (R00551, EC 3.5.3.1). Catalysed by arginase: FRACYDRAFT_182884.
* Agmatine <=> N-Carbamoylputrescine. Agmatine + H2O <=> N-Carbamoylputrescine + Ammonia (R01416, EC 3.5.3.12). Catalysed by agmatine deiminase: FRACYDRAFT_241370.
* Propanoyl-CoA <=> (S)-Methylmalonyl-CoA. ATP + Propanoyl-CoA + HCO3- <=> ADP + Orthophosphate + (S)-Methylmalonyl-CoA (R01859, EC 6.4.1.3). Catalysed by propionyl-CoA carboxylase alpha subunit: FRACYDRAFT_136622; propionyl-CoA carboxylase beta subunit: FRACYDRAFT_167310.
* (S)-Malate <=> Fumarate. (S)-Malate <=> Fumarate + H2O (R01082, EC 4.2.1.2). Catalysed by fumarate hydratase, class I: FRACYDRAFT_209986; fumarate hydratase, class II: FRACYDRAFT_208253.
* D-Glucose 1-phosphate <=> alpha-D-Glucose 6-phosphate (R00959, EC 5.4.2.2). Catalysed by phosphoglucomutase: PGM2 (FRACYDRAFT_263231).
* alpha-D-Glucose 6-phosphate <=> beta-D-Glucose 6-phosphate (R02739, EC 5.1.3.15, 5.3.1.9). Catalysed by glucose-6-phosphate 1-epimerase: FRACYDRAFT_209219, FRACYDRAFT_267353; glucose-6-phosphate isomerase: G6PI2 (FRACYDRAFT_235074), G6PI1 (FRACYDRAFT_240160), G6PI3 (FRACYDRAFT_291634).
* beta-D-Glucose 6-phosphate <=> D-Glucono-1,5-lactone 6-phosphate. beta-D-Glucose 6-phosphate + NADP+ <=> D-Glucono-1,5-lactone 6-phosphate + NADPH + H+ (R02736, EC 1.1.1.363, 1.1.1.49). Catalysed by glucose-6-phosphate 1-dehydrogenase: FRACYDRAFT_179718, G6PD1 (FRACYDRAFT_207660).
* D-Glucono-1,5-lactone 6-phosphate <=> 6-Phospho-D-gluconate. D-Glucono-1,5-lactone 6-phosphate + H2O <=> 6-Phospho-D-gluconate (R02035, EC 3.1.1.31). Catalysed by 6-phosphogluconolactonase: FRACYDRAFT_220076, FRACYDRAFT_259433.
* 6-Phospho-D-gluconate <=> D-Ribulose 5-phosphate. 6-Phospho-D-gluconate + NADP+ <=> D-Ribulose 5-phosphate + CO2 + NADPH + H+ (R01528, EC 1.1.1.44). Catalysed by 6-phosphogluconate dehydrogenase: 6PGD_1 (FRACYDRAFT_211512), FRACYDRAFT_246854.
* 6-Phospho-D-gluconate <=> D-Ribulose 5-phosphate. 6-Phospho-D-gluconate + NAD+ <=> D-Ribulose 5-phosphate + CO2 + NADH + H+ (R10221, EC 1.1.1.343). Catalysed by 6-phosphogluconate dehydrogenase: 6PGD_1, FRACYDRAFT_246854.
* beta-D-Glucose 6-phosphate <=> D-Glucono-1,5-lactone 6-phosphate. beta-D-Glucose 6-phosphate + NAD+ <=> D-Glucono-1,5-lactone 6-phosphate + NADH + H+ (R10907, EC 1.1.1.363). Catalysed by glucose-6-phosphate 1-dehydrogenase: FRACYDRAFT_179718, G6PD1.
* alpha-D-Glucose 6-phosphate <=> beta-D-Fructose 6-phosphate (R02740, EC 5.3.1.9). Catalysed by glucose-6-phosphate isomerase: G6PI2, G6PI1, G6PI3.
* alpha-D-Glucose 6-phosphate <=> D-Fructose 6-phosphate (R13199, EC 5.3.1.9). Catalysed by glucose-6-phosphate isomerase: G6PI2, G6PI1, G6PI3.
* D-Glucose 1-phosphate <=> D-Glucose 6-phosphate (R08639, EC 5.4.2.2). Catalysed by phosphoglucomutase: PGM2.
* D-Glucose 6-phosphate <=> D-Glucose. ATP + D-Glucose <=> ADP + D-Glucose 6-phosphate (R00299, EC 2.7.1.2). Catalysed by glucokinase: GLK2 (FRACYDRAFT_216851).
* D-Glucono-1,5-lactone <=> D-Gluconic acid. D-Glucono-1,5-lactone + H2O <=> D-Gluconic acid (R01519, EC 3.1.1.17). Catalysed by gluconolactonase: FRACYDRAFT_235169.
* D-Glucose 6-phosphate <=> D-Fructose 6-phosphate (R00771, EC 5.3.1.9). Catalysed by glucose-6-phosphate isomerase: G6PI2, G6PI1, G6PI3.
* D-Glucose 6-phosphate <=> 1D-myo-Inositol 3-phosphate (R07324, EC 5.5.1.4). Catalysed by myo-inositol-1-phosphate synthase: INPS1 (FRACYDRAFT_185965).
* 1D-myo-Inositol 3-phosphate <=> myo-Inositol. 1D-myo-Inositol 3-phosphate + H2O <=> myo-Inositol + Orthophosphate (R01187, EC 3.1.3.25). Catalysed by myo-inositol-1(or 4)-monophosphatase: IMP1 (FRACYDRAFT_264100).
* myo-Inositol <=> 2,4,6/3,5-Pentahydroxycyclohexanone. myo-Inositol + NAD+ <=> 2,4,6/3,5-Pentahydroxycyclohexanone + NADH + H+ (R01183, EC 1.1.1.18). Catalysed by myo-inositol 2-dehydrogenase / D-chiro-inositol 1-dehydrogenase: InDH1 (FRACYDRAFT_181045).
* L-Homoserine <=> O-Succinyl-L-homoserine. Succinyl-CoA + L-Homoserine <=> CoA + O-Succinyl-L-homoserine (R01777, EC 2.3.1.46). Catalysed by homoserine O-acetyltransferase/O-succinyltransferase: FRACYDRAFT_207321.
* O-Succinyl-L-homoserine <=> Succinate + L-Cystathionine. O-Succinyl-L-homoserine + L-Cysteine <=> L-Cystathionine + Succinate (R03260, EC 2.5.1.48). Catalysed by cystathionine gamma-synthase: FRACYDRAFT_276042.
* Succinate <=> Succinyl-CoA. GTP + Succinate + CoA <=> GDP + Orthophosphate + Succinyl-CoA (R00432, EC 6.2.1.4). Catalysed by succinyl-CoA synthetase alpha subunit: FRACYDRAFT_269015; succinyl-CoA synthetase beta subunit: FRACYDRAFT_226444, FRACYDRAFT_276978.
* Succinate <=> Succinyl-CoA. ITP + Succinate + CoA <=> IDP + Orthophosphate + Succinyl-CoA (R00727, EC 6.2.1.4). Catalysed by succinyl-CoA synthetase alpha subunit: FRACYDRAFT_269015; succinyl-CoA synthetase beta subunit: FRACYDRAFT_226444, FRACYDRAFT_276978.
* Succinate <=> Fumarate. Quinone + Succinate <=> Hydroquinone + Fumarate (R02164, EC 1.3.5.1). Catalysed by succinate dehydrogenase (ubiquinone) flavoprotein subunit: SDH5 (FRACYDRAFT_173934); succinate dehydrogenase (ubiquinone) iron-sulfur subunit: FRACYDRAFT_227880, SDH3 (FRACYDRAFT_287448); succinate dehydrogenase (ubiquinone) cytochrome b560 subunit: SDH1 (FRACYDRAFT_271472).
* L-Threonine <=> Glycine. L-Threonine <=> Glycine + Acetaldehyde (R00751, EC 4.1.2.48). Catalysed by threonine aldolase: FRACYDRAFT_236986.
* L-Threonine <=> 2-Oxobutanoate. L-Threonine <=> 2-Oxobutanoate + Ammonia (R00996, EC 4.3.1.19). Catalysed by threonine dehydratase: FRACYDRAFT_188279; L-serine/L-threonine ammonia-lyase: FRACYDRAFT_185545.
* dTDP-L-rhamnose <=> dTDP-4-oxo-6-deoxy-D-glucose. dTDP-L-rhamnose + NADP+ <=> dTDP-4-oxo-6-deoxy-D-glucose + NADPH + H+ (R08935, EC 1.1.1.-). Catalysed by 3,5-epimerase/4-reductase: RMLC1 (FRACYDRAFT_191008).
* Fe-coproporphyrin III <=> Coproporphyrin III. Fe-coproporphyrin III + 2 H+ <=> Coproporphyrin III + Fe2+ (R11329, EC 4.99.1.9). Catalysed by protoporphyrin/coproporphyrin ferrochelatase: FRACYDRAFT_159442.
* Aminofructose 6-phosphate <=> Iminoerythrose 4-phosphate. Aminofructose 6-phosphate + D-Ribose 5-phosphate <=> Iminoerythrose 4-phosphate + Sedoheptulose 7-phosphate (R06590, EC 2.2.1.1). Catalysed by transketolase: FRACYDRAFT_206407, FRACYDRAFT_259678.
* AMP <=> ADP. ATP + AMP <=> 2 ADP (R00127, EC 2.7.4.3). Catalysed by adenylate kinase: FRACYDRAFT_143564, NMPK1_1 (FRACYDRAFT_188982), FRACYDRAFT_205600, FRACYDRAFT_232023; adenylate kinase: FRACYDRAFT_170331.
* AMP <=> IMP. AMP + H2O <=> IMP + Ammonia (R00181, EC 3.5.4.6). Catalysed by AMP deaminase: FRACYDRAFT_178758.
* IMP <=> 1-(5'-Phosphoribosyl)-5-formamido-4-imidazolecarboxamide. IMP + H2O <=> 1-(5'-Phosphoribosyl)-5-formamido-4-imidazolecarboxamide (R01127, EC 3.5.4.10). Catalysed by phosphoribosylaminoimidazolecarboxamide formyltransferase / IMP cyclohydrolase: FRACYDRAFT_229076.
* IMP <=> Xanthosine 5'-phosphate. IMP + NAD+ + H2O <=> Xanthosine 5'-phosphate + NADH + H+ (R01130, EC 1.1.1.205). Catalysed by IMP dehydrogenase: FRACYDRAFT_262390.
* Xanthosine 5'-phosphate <=> Xanthine. Xanthosine 5'-phosphate + Diphosphate <=> Xanthine + 5-Phospho-alpha-D-ribose 1-diphosphate (R02142, EC 2.4.2.8). Catalysed by hypoxanthine phosphoribosyltransferase: HPRT (FRACYDRAFT_184309).
* Xanthosine <=> Xanthine. Xanthosine + Orthophosphate <=> Xanthine + alpha-D-Ribose 1-phosphate (R02297, EC 2.4.2.1). Catalysed by purine-nucleoside phosphorylase: FRACYDRAFT_189350.
* AMP <=> ADP. Nucleoside triphosphate + AMP <=> NDP + ADP (R00333, EC 2.7.4.10). Catalysed by nucleoside-triphosphate--adenylate kinase: FRACYDRAFT_218338.
* L-Asparagine <=> L-Aspartate. L-Asparagine + H2O <=> L-Aspartate + Ammonia (R00485, EC 3.5.1.1). Catalysed by L-asparaginase: FRACYDRAFT_187917.
* Sulfate <=> Adenylyl sulfate. ATP + Sulfate <=> Diphosphate + Adenylyl sulfate (R00529, EC 2.7.7.4). Catalysed by sulfate adenylyltransferase: FRACYDRAFT_269539; 3'-phosphoadenosine 5'-phosphosulfate synthase: FRACYDRAFT_178126.
* L-Asparagine <=> L-Aspartate. ATP + L-Aspartate + L-Glutamine + H2O <=> AMP + Diphosphate + L-Asparagine + L-Glutamate (R00578, EC 6.3.5.4). Catalysed by asparagine synthase (glutamine-hydrolysing): FRACYDRAFT_208140, FRACYDRAFT_226762.
* N-Acetylornithine <=> L-Ornithine. N-Acetylornithine + H2O <=> Acetate + L-Ornithine (R00669, EC 3.5.1.14). Catalysed by aminoacylase: FRACYDRAFT_181231.
* Ethanol <=> Acetaldehyde. Ethanol + NAD+ <=> Acetaldehyde + NADH + H+ (R00754, EC 1.1.1.1). Catalysed by S-(hydroxymethyl)glutathione dehydrogenase / alcohol dehydrogenase: ADH2 (FRACYDRAFT_277191).
* L-Leucine <=> 4-Methyl-2-oxopentanoate. L-Leucine + 2-Oxoglutarate <=> 4-Methyl-2-oxopentanoate + L-Glutamate (R01090, EC 2.6.1.42). Catalysed by branched-chain amino acid aminotransferase: FRACYDRAFT_246460, FRACYDRAFT_259813, FRACYDRAFT_275677.
* Butanoyl-CoA <=> Crotonoyl-CoA. Butanoyl-CoA + FAD <=> FADH2 + Crotonoyl-CoA (R01175, EC 1.3.3.6, 1.3.8.1). Catalysed by acyl-CoA oxidase: ACOX1; butyryl-CoA dehydrogenase: ACD1 (FRACYDRAFT_209569); short-chain 2-methylacyl-CoA dehydrogenase: ACD2 (FRACYDRAFT_187779).
* alpha-D-Glucose <=> beta-D-Glucose (R01602, EC 5.1.3.3). Catalysed by aldose 1-epimerase: FRACYDRAFT_140665.
* beta-D-Glucose <=> beta-D-Glucose 6-phosphate. ATP + beta-D-Glucose <=> ADP + beta-D-Glucose 6-phosphate (R01600, EC 2.7.1.2). Catalysed by glucokinase: GLK2.
* alpha-D-Glucose <=> alpha-D-Glucose 6-phosphate. ATP + alpha-D-Glucose <=> ADP + alpha-D-Glucose 6-phosphate (R01786, EC 2.7.1.2). Catalysed by glucokinase: GLK2.
* (S)-3-Hydroxybutanoyl-CoA <=> Acetoacetyl-CoA. (S)-3-Hydroxybutanoyl-CoA + NAD+ <=> Acetoacetyl-CoA + NADH + H+ (R01975, EC 1.1.1.35). Catalysed by 3-hydroxyacyl-CoA dehydrogenase: HADH1 (FRACYDRAFT_270026).
* Prunasin <=> Mandelonitrile. Prunasin + H2O <=> Mandelonitrile + D-Glucose (R02558, EC 3.2.1.21). Catalysed by beta-glucosidase: BGL3.
* Tropine <=> Tropinone. Tropine + NADP+ <=> Tropinone + NADPH + H+ (R02832, EC 1.1.1.206). Catalysed by tropinone reductase I: FRACYDRAFT_224189.
* Prunasin <=> Amygdalin. Prunasin + D-Glucose <=> Amygdalin + H2O (R02985, EC 3.2.1.21). Catalysed by beta-glucosidase: BGL3.
* (S)-3-Hydroxybutanoyl-CoA <=> Crotonoyl-CoA. (S)-3-Hydroxybutanoyl-CoA <=> Crotonoyl-CoA + H2O (R03026, EC 4.2.1.17). Catalysed by enoyl-CoA hydratase / long-chain 3-hydroxyacyl-CoA dehydrogenase: ECH_HADH2 (FRACYDRAFT_183437).
* (S)-2-Methylbutanoyl-CoA <=> 2-Methylbut-2-enoyl-CoA. (S)-2-Methylbutanoyl-CoA + Acceptor <=> 2-Methylbut-2-enoyl-CoA + Reduced acceptor (R03172, EC 1.3.8.1, 1.3.8.5). Catalysed by butyryl-CoA dehydrogenase: ACD1; short-chain 2-methylacyl-CoA dehydrogenase: ACD2.
* Links (S)-2-Methylbutanoyl-CoA and CoA. (S)-2-Methylbutanoyl-CoA + Enzyme N6-(dihydrolipoyl)lysine <=> CoA + [Dihydrolipoyllysine-residue (2-methylpropanoyl)transferase] S-(2-methylbutanoyl)dihydrolipoyllysine (R03174, EC 2.3.1.168). Catalysed by 2-oxoisovalerate dehydrogenase E2 component (dihydrolipoyl transacylase): FRACYDRAFT_178096.
* 5'-Phosphoribosyl-N-formylglycinamide <=> 2-(Formamido)-N1-(5'-phosphoribosyl)acetamidine. ATP + 5'-Phosphoribosyl-N-formylglycinamide + L-Glutamine + H2O <=> ADP + Orthophosphate + 2-(Formamido)-N1-(5'-phosphoribosyl)acetamidine + L-Glutamate (R04463, EC 6.3.5.3). Catalysed by phosphoribosylformylglycinamidine synthase: FRACYDRAFT_275387.
* 1-(5-Phospho-D-ribosyl)-5-amino-4-imidazolecarboxylate <=> Aminoimidazole ribotide. 1-(5-Phospho-D-ribosyl)-5-amino-4-imidazolecarboxylate <=> Aminoimidazole ribotide + CO2 (R04209, EC 4.1.1.21). Catalysed by phosphoribosylaminoimidazole carboxylase: FRACYDRAFT_277172.
* 1-(5-Phospho-D-ribosyl)-5-amino-4-imidazolecarboxylate <=> 1-(5'-Phosphoribosyl)-5-amino-4-(N-succinocarboxamide)-imidazole. ATP + 1-(5-Phospho-D-ribosyl)-5-amino-4-imidazolecarboxylate + L-Aspartate <=> ADP + Orthophosphate + 1-(5'-Phosphoribosyl)-5-amino-4-(N-succinocarboxamide)-imidazole (R04591, EC 6.3.2.6). Catalysed by phosphoribosylaminoimidazole-succinocarboxamide synthase: FRACYDRAFT_159090.
* 1-(5'-Phosphoribosyl)-5-amino-4-(N-succinocarboxamide)-imidazole <=> 1-(5'-Phosphoribosyl)-5-amino-4-imidazolecarboxamide. 1-(5'-Phosphoribosyl)-5-amino-4-(N-succinocarboxamide)-imidazole <=> Fumarate + 1-(5'-Phosphoribosyl)-5-amino-4-imidazolecarboxamide (R04559, EC 4.3.2.2). Catalysed by adenylosuccinate lyase: FRACYDRAFT_167203.
* 1-(5'-Phosphoribosyl)-5-amino-4-imidazolecarboxamide <=> 1-(5'-Phosphoribosyl)-5-formamido-4-imidazolecarboxamide. 10-Formyltetrahydrofolate + 1-(5'-Phosphoribosyl)-5-amino-4-imidazolecarboxamide <=> Tetrahydrofolate + 1-(5'-Phosphoribosyl)-5-formamido-4-imidazolecarboxamide (R04560, EC 2.1.2.3). Catalysed by phosphoribosylaminoimidazolecarboxamide formyltransferase / IMP cyclohydrolase: FRACYDRAFT_229076.
* (2S,3S)-3-Hydroxy-2-methylbutanoyl-CoA <=> 2-Methylacetoacetyl-CoA. (2S,3S)-3-Hydroxy-2-methylbutanoyl-CoA + NAD+ <=> 2-Methylacetoacetyl-CoA + NADH + H+ (R04203, EC 1.1.1.178, 1.1.1.35). Catalysed by 3-hydroxyacyl-CoA dehydrogenase: HADH1; 3-hydroxyacyl-CoA dehydrogenase / 3-hydroxy-2-methylbutyryl-CoA dehydrogenase: FRACYDRAFT_229426.
* (2S,3S)-3-Hydroxy-2-methylbutanoyl-CoA <=> 2-Methylbut-2-enoyl-CoA. (2S,3S)-3-Hydroxy-2-methylbutanoyl-CoA <=> 2-Methylbut-2-enoyl-CoA + H2O (R04204, EC 4.2.1.17). Catalysed by enoyl-CoA hydratase / long-chain 3-hydroxyacyl-CoA dehydrogenase: ECH_HADH2.
* Divinyl chlorophyllide a <=> Chlorophyllide. Divinyl chlorophyllide a + NADPH + H+ <=> Chlorophyllide + NADP+ (R06272, EC 1.3.1.75). Catalysed by divinyl chlorophyllide a 8-vinyl-reductase: DVR2 (FRACYDRAFT_259321), DVR1 (FRACYDRAFT_268496).
* Chlorophyllide <=> Protochlorophyllide. Chlorophyllide + NADP+ <=> Protochlorophyllide + NADPH + H+ (R03845, EC 1.3.1.33). Catalysed by protochlorophyllide reductase: FRACYDRAFT_159664, FRACYDRAFT_236759, FRACYDRAFT_242520, FRACYDRAFT_264188, POR1 (FRACYDRAFT_267731).
* Protochlorophyllide <=> Divinylprotochlorophyllide. Divinylprotochlorophyllide + NADPH + H+ <=> Protochlorophyllide + NADP+ (R06896, EC 1.3.1.75). Catalysed by divinyl chlorophyllide a 8-vinyl-reductase: DVR2, DVR1.
* Chlorophyllide <=> Chlorophyll a. Chlorophyllide + Phytyl diphosphate <=> Chlorophyll a + Diphosphate (R06284, EC 2.5.1.62). Catalysed by chlorophyll/bacteriochlorophyll a synthase: ChlG (FRACYDRAFT_223502).
* Chlorophyllide b <=> Chlorophyll b. Chlorophyllide b + Phytyl diphosphate <=> Chlorophyll b + Diphosphate (R09067, EC 2.5.1.62). Catalysed by chlorophyll/bacteriochlorophyll a synthase: ChlG.
* Bacteriochlorophyllide a <=> Geranylgeranyl bacteriochlorophyllide a. Geranylgeranyl diphosphate + Bacteriochlorophyllide a <=> Geranylgeranyl bacteriochlorophyllide a + Diphosphate (R11514, EC 2.5.1.133). Catalysed by chlorophyll/bacteriochlorophyll a synthase: ChlG.
* Divinyl chlorophyllide a <=> Divinylprotochlorophyllide. Divinyl chlorophyllide a + NADP+ <=> Divinylprotochlorophyllide + NADPH + H+ (R06286, EC 1.3.1.33). Catalysed by protochlorophyllide reductase: FRACYDRAFT_159664, FRACYDRAFT_236759, FRACYDRAFT_242520, FRACYDRAFT_264188, POR1.
* Lathosterol <=> 7-Dehydrocholesterol. Lathosterol + 2 Ferrocytochrome b5 + Oxygen + 2 H+ <=> 7-Dehydrocholesterol + 2 Ferricytochrome b5 + 2 H2O (R07215, EC 1.14.19.20). Catalysed by Delta7-sterol 5-desaturase: FRACYDRAFT_141664.
* 1,7-Dimethylxanthine <=> 1,7-Dimethyluric acid. 1,7-Dimethylxanthine + Oxygen + H2O <=> 1,7-Dimethyluric acid + Hydrogen peroxide (R07977, EC 1.17.3.2). Catalysed by xanthine dehydrogenase/oxidase: XDH (FRACYDRAFT_209625).
* Bacteriochlorophyll a <=> Geranylgeranyl bacteriochlorophyllide a. Bacteriochlorophyll a + 3 NADP+ <=> Geranylgeranyl bacteriochlorophyllide a + 3 NADPH + 3 H+ (R11226, EC 1.3.1.111). Catalysed by geranylgeranyl diphosphate/geranylgeranyl-bacteriochlorophyllide a reductase: GGR.
* UDP-glucose <=> D-Glucose 1-phosphate. UTP + D-Glucose 1-phosphate <=> Diphosphate + UDP-glucose (R00289, EC 2.7.7.64, 2.7.7.9). Catalysed by UTP--glucose-1-phosphate uridylyltransferase: UGPA/PGM (FRACYDRAFT_213392); UDP-sugar pyrophosphorylase: USP2 (FRACYDRAFT_211962), USP1 (FRACYDRAFT_237242).
* D-Fructose <=> D-Fructose 6-phosphate. ATP + D-Fructose <=> ADP + D-Fructose 6-phosphate (R00760, EC 2.7.1.4). Catalysed by fructokinase: FRK1 (FRACYDRAFT_241978).
* UDP-glucose <=> alpha,alpha'-Trehalose 6-phosphate. UDP-glucose + alpha-D-Glucose 6-phosphate <=> UDP + alpha,alpha'-Trehalose 6-phosphate (R02737, EC 2.4.1.15). Catalysed by trehalose 6-phosphate synthase/phosphatase: FRACYDRAFT_184505.
* alpha,alpha'-Trehalose 6-phosphate <=> alpha,alpha-Trehalose. alpha,alpha'-Trehalose 6-phosphate + H2O <=> alpha,alpha-Trehalose + Orthophosphate (R02778, EC 3.1.3.12). Catalysed by trehalose 6-phosphate synthase/phosphatase: FRACYDRAFT_184505.
* Links UDP-glucose and UDP-6-sulfoquinovose. UDP-glucose + Sulfite <=> UDP-6-sulfoquinovose + H2O (R05775, EC 3.13.1.1). Catalysed by UDP-sulfoquinovose synthase: SQD1_1 (FRACYDRAFT_268690).
* (S)-3-Methyl-2-oxopentanoic acid + Enzyme N6-(lipoyl)lysine <=> [Dihydrolipoyllysine-residue (2-methylpropanoyl)transferase] S-(2-methylbutanoyl)dihydrolipoyllysine + CO2 (R04225, EC 1.2.4.4). Catalysed by 2-oxoisovalerate dehydrogenase E1 component subunit alpha: BCKDE1-A (FRACYDRAFT_186364); 2-oxoisovalerate dehydrogenase E1 component subunit beta: FRACYDRAFT_208648.
* Prephytoene diphosphate <=> all-trans-Phytoene + Diphosphate (R07270, EC 2.5.1.32). Catalysed by 15-cis-phytoene synthase: PSY2.
* Episterol + 2 Ferrocytochrome b5 + Oxygen + 2 H+ <=> 5,7,24(28)-Ergostatrienol + 2 Ferricytochrome b5 + 2 H2O (R07505). Catalysed by Delta7-sterol 5-desaturase: FRACYDRAFT_141664.
* Enzyme N6-(dihydrolipoyl)lysine + NAD+ <=> Enzyme N6-(lipoyl)lysine + NADH + H+ (R07618, EC 1.8.1.4). Catalysed by dihydrolipoyl dehydrogenase: FRACYDRAFT_186500, DLDH.

Other genes on the map:
* PPDK1 (FRACYDRAFT_225939): pyruvate orthophosphate dikinase [K01006; EC 2.7.9.1]

Name of this pathway: Biosynthesis of secondary metabolites - Fragilariopsis cylindrus
KEGG pathway fcy01110

Modules complete in this genome:
* Tocopherol/tocotorienol biosynthesis, homogentisate + phytyl/geranylgeranyl-PP => tocopherol/tocotorienol (M00112)
* Cysteine biosynthesis, serine => cysteine (M00021)
* C10-C20 isoprenoid biosynthesis, bacteria (M00364)
* C10-C20 isoprenoid biosynthesis, non-plant eukaryotes (M00367)
* Tyrosine biosynthesis, chorismate => arogenate => tyrosine (M00040)
* Heme biosynthesis, plants and bacteria, glutamate => heme (M00121)
* C5 isoprenoid biosynthesis, mevalonate pathway (M00095)
* C5 isoprenoid biosynthesis, non-mevalonate pathway (M00096)
* Phenylalanine biosynthesis, chorismate => arogenate => phenylalanine (M00910)

Related pathways:
* Glycolysis / Gluconeogenesis; Citrate cycle (TCA cycle); Pentose phosphate pathway; Ascorbate and aldarate metabolism; Steroid biosynthesis; Ubiquinone and other terpenoid-quinone biosynthesis; Arginine biosynthesis; Purine metabolism; Caffeine metabolism; Alanine, aspartate and glutamate metabolism; Glycine, serine and threonine metabolism; Monobactam biosynthesis; Cysteine and methionine metabolism; Valine, leucine and isoleucine degradation; Valine, leucine and isoleucine biosynthesis; Lysine biosynthesis; Histidine metabolism; Tryptophan metabolism; Phenylalanine, tyrosine and tryptophan biosynthesis; Phosphonate and phosphinate metabolism; Cyanoamino acid metabolism; Starch and sucrose metabolism; Glycerophospholipid metabolism; alpha-Linolenic acid metabolism; Glyoxylate and dicarboxylate metabolism; Butanoate metabolism; Riboflavin metabolism; Pantothenate and CoA biosynthesis; Porphyrin metabolism; Terpenoid backbone biosynthesis; Biosynthesis of various plant secondary metabolites
